bsubtilis (hollowjellyfish0405/GEM-Analysis-gapseq-AlphaGEM-Zebrafish): starch biosynthesis
Organism: an organism or community that the file does not name
14 reactions and 6 genes.

1. ATP:alpha-D-glucose-1-phosphate adenylyltransferase (rxn00695_c0), EC 2.7.7.27
   ATP + Glucose-1-phosphate <-> PPi + ADPglucose  (cytosol)
   Genes: sp_P39122_P39122

2. glycogen synthase (ADPGlc) (rxn08615_c0), EC 2.4.1.21
   ADPglucose + glycogen(n-1) -> ADP + Glycogen  (cytosol)
   Genes: sp_P39125_P39125

3. 1,4-alpha-glucan branching enzyme (rxn09399_c0), EC 2.4.1.18
   Amylose <-> Glycogen  (cytosol)
   Genes: sp_P39118_P39118

4. alpha-D-Glucose 1-phosphate 1,6-phosphomutase (rxn00704_c0), EC 5.4.2.2, 2.7.5.1
   Glucose-1-phosphate <-> D-glucose-6-phosphate  (cytosol)
   Genes: sp_P18159_P18159

5. D-glucose-6-phosphate aldose-ketose-isomerase (rxn00558_c0), EC 5.3.1.9
   D-glucose-6-phosphate <-> D-fructose-6-phosphate  (cytosol)
   Genes: sp_P80860_P80860

6. beta-D-Glucose 6-phosphate ketol-isomerase (rxn02380_c0), EC 5.3.1.9
   beta-D-Glucose 6-phosphate <-> D-fructose-6-phosphate  (cytosol)
   Genes: sp_P80860_P80860

7. alpha-D-Glucose 6-phosphate ketol-isomerase (rxn01977_c0), EC 5.3.1.9
   D-glucose-6-phosphate <-> beta-D-Glucose 6-phosphate  (cytosol)
   Genes: sp_P80860_P80860

8. alpha-D-glucose 1,6-phosphomutase (rxn12204_c0), EC 5.4.2.2, 2.7.5.1
   Glucose-1-phosphate <-> beta-D-Glucose 6-phosphate  (cytosol)
   Genes: sp_P18159_P18159

9. D-Ribose 1,5-phosphomutase (rxn00778_c0), EC 5.4.2.7, 2.7.5.6
   Ribose 1-phosphate <-> ribose-5-phosphate  (cytosol)
   Genes: sp_P18159_P18159 or sp_P46353_P46353

10. alpha-D-Hexose 1-phosphate 1,6-phosphomutase (rxn02379_c0), EC 5.4.2.2, 2.7.5.1
   alpha-D-Hexose 1-phosphate <-> alpha-D-Hexose 6-phosphate  (cytosol)
   Genes: sp_P18159_P18159

11. 1,4-alpha-glucan branching enzyme (glycogen -> bglycogen) (rxn08605_c0), EC 2.4.1.18
   branching glycogen -> Glycogen  (cytosol)
   Genes: sp_P39118_P39118

12. D-Ribose 1,5-phosphomutase (rxn15115_c0), EC 5.4.2.7, 2.7.5.6
   Ribose 1-phosphate <-> alpha-D-Ribose 5-phosphate  (cytosol)
   Genes: sp_P18159_P18159 or sp_P46353_P46353

13. alpha-D-Glucose 6-phosphate ketol-isomerase (rxn15364_c0), EC 5.3.1.9
   6-O-phosphonato-alpha-D-glucopyranose <-> 6-O-phosphonato-beta-D-fructofuranose  (cytosol)
   Genes: sp_P80860_P80860

14. rxn90051_c0, EC 2.4.1.21
   H2O + 4 ATP + 4 Glucose-1-phosphate -> 4 PPi + 4 ADP + glycogen(n-1)  (cytosol)
   Genes: sp_P39125_P39125